One subsystem of AGORA2 Paeniclostridium sordellii 8483, a genome-scale metabolic model of Paeniclostridium sordellii 8483, version 2.01: 4 reactions and 5 genes.
Reactions are grouped by the subsystem they have in other AGORA2 strains.

reaction | equation | compartment | EC | gene rule | PMID
Adenine Phosphoribosyltransferase | Adenine + 5-Phospho-alpha-D-ribose 1-diphosphate → AMP + Diphosphate | cytoplasm | 2.4.2.7, 2.4.2.8 | Paeniclostridium_sordellii_8483__.RAST.CDS.2275 | -
Guanine Phosphoribosyltransferase | Guanine + 5-Phospho-alpha-D-ribose 1-diphosphate → GMP + Diphosphate | cytoplasm | 2.4.2.22, 2.4.2.7, 2.4.2.8 | Paeniclostridium_sordellii_8483__.RAST.CDS.157 or Paeniclostridium_sordellii_8483__.RAST.CDS.2958 | -
Hypoxanthine Phosphoribosyltransferase (Hypoxanthine) | Hypoxanthine + 5-Phospho-alpha-D-ribose 1-diphosphate → IMP + Diphosphate | cytoplasm | 2.4.2.8 | Paeniclostridium_sordellii_8483__.RAST.CDS.157 or Paeniclostridium_sordellii_8483__.RAST.CDS.2958 | -
uracil phosphoribosyltransferase | 5-Phospho-alpha-D-ribose 1-diphosphate + uracil → Diphosphate + UMP | cytoplasm | 2.4.2.9 | (Paeniclostridium_sordellii_8483__.RAST.CDS.83 or Paeniclostridium_sordellii_8483__.RAST.CDS.2516) and Paeniclostridium_sordellii_8483__.RAST.CDS.83 | -

Genes: Paeniclostridium_sordellii_8483__.RAST.CDS.2275, Paeniclostridium_sordellii_8483__.RAST.CDS.157, Paeniclostridium_sordellii_8483__.RAST.CDS.2958, Paeniclostridium_sordellii_8483__.RAST.CDS.83, Paeniclostridium_sordellii_8483__.RAST.CDS.2516

Subsystem: Nucleotide salvage pathway